Purine catabolism in Eubacterium siraeum 70/3
Subsystem of AGORA 1.03 Eubacterium siraeum 70/3, a genome-scale metabolic model of Eubacterium siraeum 70/3. It holds 10 reactions and 5 genes.

1. 5aizc decarboxylase (5AIZCDC)
   5-amino-1-(5-phospho-D-ribosyl)imidazole-4-carboxylate + H+ → 5-amino-1-(5-phospho-D-ribosyl)imidazole + CO2  (cytosol)
   Genes: 657319.3.peg.2129

2. R06605 (unclear reaction, KEGG) (ALLTNRS)
   5-Hydroxy-2-oxo-4-ureido-2,5-dihydro-1H-imidazole-5-carboxylate + H+ → (R)-Allantoin + CO2  (cytosol)

3. 2-oxo-4-hydroxy-4-carboxy-5-ureidoimidazoline decarboxylase (ALLTNS)
   5-Hydroxy-2-oxo-4-ureido-2,5-dihydro-1H-imidazole-5-carboxylate + H+ → Allantoin + CO2  (cytosol)

4. RE3352C
   5-Hydroxyisourate + H2O ⇌ Allantoin + CO2  (cytosol)

5. Purine-Nucleoside Phosphorylase (Deoxyadenosine) (PUNP2), EC 2.4.2.1
   2-deoxyadenosine + phosphate ⇌ 2-Deoxy-D-ribose 1-phosphate + Adenine  (cytosol)
   Genes: 657319.3.peg.390 or 657319.3.peg.81

6. Purine-Nucleoside Phosphorylase (Deoxyguanosine) (PUNP4), EC 2.4.2.1, 2.4.2.4
   Deoxyguanosine + phosphate ⇌ 2-Deoxy-D-ribose 1-phosphate + Guanine  (cytosol)
   Genes: 657319.3.peg.390 or 657319.3.peg.81

7. Purine-Nucleoside Phosphorylase (Deoxyinosine) (PUNP6), EC 2.4.2.1, 2.4.2.4
   Deoxyinosine + phosphate ⇌ 2-Deoxy-D-ribose 1-phosphate + Hypoxanthine  (cytosol)
   Genes: 657319.3.peg.390 or 657319.3.peg.81

8. Purine-Nucleoside Phosphorylase (Inosine) (PUNP5), EC 2.4.2.1, 2.4.2.15
   Inosine + phosphate ⇌ Hypoxanthine + alpha-D-Ribose 1-phosphate  (cytosol)
   Genes: 657319.3.peg.390 or 657319.3.peg.81

9. Purine-Nucleoside Phosphorylase (Guanosine) (PUNP3), EC 2.4.2.1, 2.4.2.15
   Guanosine + phosphate ⇌ Guanine + alpha-D-Ribose 1-phosphate  (cytosol)
   Genes: 657319.3.peg.390 or 657319.3.peg.81

10. Xanthine phosphoribosyltransferase, reversible (XPPTr)
   Diphosphate + Xanthosine 5-phosphate ⇌ 5-Phospho-alpha-D-ribose 1-diphosphate + Xanthine  (cytosol)
   Genes: 657319.3.peg.2622 or 657319.3.peg.859

Genes: 657319.3.peg.2129, 657319.3.peg.390, 657319.3.peg.81, 657319.3.peg.2622, 657319.3.peg.859